AGORA2 Blautia nov ERR1022302: Arginine and proline metabolism
Organism: Blautia nov ERR1022302
14 reactions and 20 genes.

reaction | equation | compartment | EC | gene rule | PMID
5DOAN: 5-deoxyadenosine nuclosidase | 5-Deoxyadenosine + Water → 5-deoxyribose + Adenine | cytosol | - | - | -
ACOTA: acetylornithine transaminase | N(2)-acetyl-L-ornithine + 2-Oxoglutarate ⇌ 2-acetamido-5-oxopentanoate + L-glutamate | cytosol | 2.6.1.11 | ERR1022302.contigs.RAST.CDS.3223 | -
GLU5K: glutamate 5-kinase | ATP + L-glutamate → ADP + L-Glutamate 5-phosphate | cytosol | 2.7.2.11 | ERR1022302.contigs.RAST.CDS.3580 | -
G5SDr: Glutamate-5-semialdehyde dehydrogenase, reversible | L-Glutamate 5-phosphate + proton + Nicotinamide adenine dinucleotide phosphate - reduced ⇌ L-Glutamate 5-semialdehyde + Nicotinamide adenine dinucleotide phosphate + hydrogenphosphate | cytosol | 1.2.1.41 | ERR1022302.contigs.RAST.CDS.3577 | -
ORNTAC: ornithine transacetylase | N(2)-acetyl-L-ornithine + L-glutamate ⇌ N-acetyl-L-glutamate(2-) + Ornithine | cytosol | 2.3.1.35 | ERR1022302.contigs.RAST.CDS.3221 | -
ACGK: acetylglutamate kinase | N-acetyl-L-glutamate(2-) + ATP → N-acetyl-L-gamma-glutamyl phosphate(3-) + ADP | cytosol | 2.7.2.8 | ERR1022302.contigs.RAST.CDS.3222 | -
ARGDC: arginine decarboxylase | L-arginine + proton → agmatinium(2+) + Carbon dioxide | cytosol | 4.1.1.19 | ERR1022302.contigs.RAST.CDS.2369 or ERR1022302.contigs.RAST.CDS.3123 | -
AGMT: agmatinase | agmatinium(2+) + Water → Putrescine + Urea | cytosol | 3.5.3.11 | ERR1022302.contigs.RAST.CDS.3121 | -
CBMK: Carbamate kinase | ATP + Carbon dioxide + Ammonium → ADP + Carbamoyl phosphate + 2 proton | cytosol | - | ERR1022302.contigs.RAST.CDS.1606 or ERR1022302.contigs.RAST.CDS.1222 | -
EHGLAT: L-Erythro-4-Hydroxyglutamate:2-Oxoglutarate Aminotransferase | 2-Oxoglutarate + erythro-4-hydroxy-L-glutamate(1-) → 4-hydroxy-2-oxoglutarate(2-) + L-glutamate | cytosol | 2.6.1.1 | ERR1022302.contigs.RAST.CDS.3589 or ERR1022302.contigs.RAST.CDS.1457 or ERR1022302.contigs.RAST.CDS.3714 or ERR1022302.contigs.RAST.CDS.525 | -
DDPGA: 2-dehydro-3-deoxy-phosphogluconate aldolase | 4-hydroxy-2-oxoglutarate(2-) ⇌ glyoxylate + Pyruvate | cytosol | 4.1.2.14 | (ERR1022302.contigs.RAST.CDS.2548 or ERR1022302.contigs.RAST.CDS.1370 or ERR1022302.contigs.RAST.CDS.3529) and (ERR1022302.contigs.RAST.CDS.2548 or ERR1022302.contigs.RAST.CDS.1370 or ERR1022302.contigs.RAST.CDS.3529) | -
MTAN: methylthioadenosine nucleosidase | 5-Methylthioadenosine + Water → 5-Methylthio-D-ribose + Adenine | cytosol | 3.2.2.16 | (ERR1022302.contigs.RAST.CDS.2743 or ERR1022302.contigs.RAST.CDS.1738) and (ERR1022302.contigs.RAST.CDS.2743 or ERR1022302.contigs.RAST.CDS.1738) | -
P5CRyr: L-ProlineNADP+ 5-oxidoreductase | Nicotinamide adenine dinucleotide phosphate + L-proline ⇌ 1-Pyrroline-5-carboxylate + 2 proton + Nicotinamide adenine dinucleotide phosphate - reduced | cytosol | 1.5.1.2 | ERR1022302.contigs.RAST.CDS.3531 | -
PRO1x: L-ProlineNAD+ 5-Oxidoreductase | Nicotinamide adenine dinucleotide + L-proline → 1-Pyrroline-5-carboxylate + 2 proton + Nicotinamide adenine dinucleotide - reduced | cytosol | 1.5.1.2, 1.5.99.8 | ERR1022302.contigs.RAST.CDS.3531 | -